One subsystem of Intestinimonas_butyriciproducens_ER1_SEED_model (LuisSoares/MMinte), a genome-scale metabolic model of Intestinimonas butyriciproducens: 4 reactions and 5 genes.
The model file names no subsystems; reactions are grouped by the subsystem or pathway that their identifiers have in BiGG, VMH, KEGG or MetaCyc, so a group may be only a fragment of its pathway.

1. Palmitoyl-CoA:retinol O-acyltransferase, EC 2.3.1.76
   Palmitoyl-CoA + Retinol <-> CoA + Retinol palmitate  (cytosol_0)
   Genes: fig|1297617.3.peg.2992

2. Acyl-CoA:retinol O-acyltransferase, EC 2.3.1.76
   Retinol + Acyl-CoA <-> CoA + H+ + Retinyl ester  (cytosol_0)
   Genes: fig|1297617.3.peg.2992

3. Retinol:NAD+ oxidoreductase, EC 1.1.1.1, 1.1.1.105
   NAD + Retinol <-> NADH + H+ + Retinal  (cytosol_0)
   Genes: fig|1297617.3.peg.3290 or fig|1297617.3.peg.2650 or fig|1297617.3.peg.1269 or fig|1297617.3.peg.308

4. Palmitoyl-CoA:retinol O-acyltransferase, EC 2.3.1.76
   Palmitoyl-CoA + 11-cis-Retinol <-> CoA + 11-cis-Retinyl palmitate  (cytosol_0)
   Genes: fig|1297617.3.peg.2992

Subsystem: Retinol metabolism